MegaModel for ASV00001;seqs=10697401;samples=1978 from 2 members (ModelSEED/MicrobiomeNotebooks): Nucleotide Salvage Pathway
Organism: an organism or community that the file does not name
62 reactions and 49 genes.
The model file names no subsystems; reactions are grouped by the subsystem or pathway that their identifiers have in BiGG, VMH, KEGG or MetaCyc, so a group may be only a fragment of its pathway.

reaction | equation | compartment | EC | gene rule | PMID
ADK1: Adenylate Kinase | AMP + ATP <-> 2 ADP | cytosol | 2.7.4.3 | ADH70_RS14030 | -
ADNCYC: Adenylate Cyclase | ATP -> 3,5-cyclic AMP(1-) + Diphosphate | cytosol | 4.6.1.1 | ADH70_RS09960 or ADH70_RS09960 | -
ADPRDP: ADPribose Diphosphatase | ADPribose + H2O -> alpha-D-Ribose 5-phosphate + AMP + 2 H+ | cytosol | 3.6.1.13 | ADH70_RS11250 or ADH70_RS21710 | -
CYTK1: Cytidylate Kinase (CMP) | ATP + CMP <-> CDP + ADP | cytosol | 2.7.4.14, 2.7.4.25 | ADH70_RS11655 or ADH70_RS22060 or ADH70_RS05185 or ADH70_RS09880 or ADH70_RS04280 or ADH70_RS23970 | -
RNDR3: Ribonucleoside-Diphosphate Reductase (CDP) | CDP + Reduced thioredoxin -> dCDP + H2O + Oxidized thioredoxin | cytosol | 1.17.4.1 | ADH70_RS01420 or ADH70_RS01415 | -
CYTK2: Cytidylate Kinase (dCMP) | dCMP + ATP <-> dCDP + ADP | cytosol | 2.7.4.13, 2.7.4.14, 2.7.4.25 | ADH70_RS23970 or ADH70_RS09880 or ADH70_RS04280 or ADH70_RS05185 or ADH70_RS22060 or ADH70_RS11655 | -
DGK1: Deoxyguanylate Kinase (dGMP:ATP) | dGMP + ATP <-> dGDP + ADP | cytosol | 2.7.4.12, 2.7.4.13, 2.7.4.8 | ADH70_RS06245 or ADH70_RS19135 | -
NDPK1: Nucleoside-Diphosphate Kinase (ATP:GDP) | ATP + GDP <-> ADP + GTP | cytosol | 2.7.4.6 | - | -
NDPK2: Nucleoside-Diphosphate Kinase (ATP:UDP) | ATP + UDP <-> ADP + UTP | cytosol | 2.7.4.6 | - | -
RNTR4: ribonucleoside-triphosphate reductase (UTP) | Reduced thioredoxin + UTP -> dUTP + H2O + Oxidized thioredoxin | cytosol | 1.17.4.2 | ADH70_RS22205 or ADH70_RS11985 | -
DUTPDP: DUTP Diphosphatase | dUTP + H2O -> dUMP + H+ + Diphosphate | cytosol | 3.6.1.-, 3.6.1.23, 3.6.1.9 | ADH70_RS10090 | -
NTD1: 5-Nucleotidase (dUMP) | dUMP + H2O -> Deoxyuridine + phosphate | cytosol | 3.1.3.5, 3.1.3.89 | ADH70_RS21200 | -
DURIPP: Deoxyuridine Phosphorylase | Deoxyuridine + phosphate <-> 2-Deoxy-D-ribose 1-phosphate + uracil | cytosol | 2.4.2.1, 2.4.2.2, 2.4.2.3, 2.4.2.4 | ADH70_RS22830 | -
PUNP2: Purine-Nucleoside Phosphorylase (Deoxyadenosine) | 2-deoxyadenosine + phosphate <-> 2-Deoxy-D-ribose 1-phosphate + Adenine | cytosol | 2.4.2.1 | ADH70_RS22830 | -
PUNP4: Purine-Nucleoside Phosphorylase (Deoxyguanosine) | Deoxyguanosine + phosphate <-> 2-Deoxy-D-ribose 1-phosphate + Guanine | cytosol | 2.4.2.1, 2.4.2.4 | ADH70_RS22830 | -
PUNP6: Purine-Nucleoside Phosphorylase (Deoxyinosine) | Deoxyinosine + phosphate <-> 2-Deoxy-D-ribose 1-phosphate + Hypoxanthine | cytosol | 2.4.2.1, 2.4.2.4 | ADH70_RS22830 | -
HXAND: hypoxanthine dehydrogenase | H2O + Hypoxanthine + NAD+ -> H+ + NADH + Xanthine | cytosol | 1.17.1.4 | ADH70_RS20510 or ADH70_RS09010 or ADH70_RS01940 or ADH70_RS06370 or ADH70_RS10920 or ADH70_RS06375 or ADH70_RS09015 or ADH70_RS14790 or ADH70_RS01945 or ADH70_RS09020 or ADH70_RS10920 or ADH70_RS20510 or ADH70_RS01950 or ADH70_RS06365 | -
PUNP7: Purine-Nucleoside Phosphorylase (Xanthosine) | phosphate + xanthosine <-> alpha-D-Ribose 1-phosphate + Xanthine | cytosol | 2.4.2.-, 2.4.2.1 | ADH70_RS22830 | -
PUNP1: Purine-Nucleoside Phosphorylase (Adenosine) | Adenosine + phosphate <-> Adenine + alpha-D-Ribose 1-phosphate | cytosol | 2.4.2.1 | ADH70_RS22830 | -
ADD: adenine deaminase | Adenine + H2O + H+ -> Hypoxanthine + Ammonium | cytosol | 3.5.4.2 | ADH70_RS10565 or ADH70_RS22615 | -
HXPRT: Hypoxanthine Phosphoribosyltransferase (Hypoxanthine) | Hypoxanthine + 5-Phospho-alpha-D-ribose 1-diphosphate -> IMP + Diphosphate | cytosol | 2.4.2.8 | ADH70_RS11800 | -
NTD11: 5-Nucleotidase (IMP) | H2O + IMP -> Inosine + phosphate | cytosol | 3.1.3.5, 3.1.3.99 | ADH70_RS21200 | -
INSH: Inosine hydrolase | H2O + Inosine -> Hypoxanthine + D-ribose | cytosol | 3.2.2.8 | ADH70_RS15205 or ADH70_RS08245 or ADH70_RS08240 | -
PUNP5: Purine-Nucleoside Phosphorylase (Inosine) | Inosine + phosphate <-> Hypoxanthine + alpha-D-Ribose 1-phosphate | cytosol | 2.4.2.1, 2.4.2.15 | ADH70_RS22830 | -
PUNP3: Purine-Nucleoside Phosphorylase (Guanosine) | Guanosine + phosphate <-> Guanine + alpha-D-Ribose 1-phosphate | cytosol | 2.4.2.1, 2.4.2.15 | ADH70_RS22830 | -
GUAD: Guanine Deaminase | Guanine + H2O + H+ -> Xanthine + Ammonium | cytosol | 3.5.4.3 | ADH70_RS01935 | -
XPPT: xanthine phosphoribosyltransferase | 5-Phospho-alpha-D-ribose 1-diphosphate + Xanthine -> Diphosphate + Xanthosine 5-phosphate | cytosol | 2.4.2.22, 2.4.2.8 | ADH70_RS11800 or ADH70_RS11500 | -
NTD10: 5-Nucleotidase (XMP) | H2O + Xanthosine 5-phosphate -> xanthosine + phosphate | cytosol | 3.1.3.5 | ADH70_RS21200 | -
XTSNH: Xanthosine hydrolase | H2O + xanthosine -> D-ribose + Xanthine | cytosol | 3.2.2.8 | ADH70_RS08240 or ADH70_RS08245 or ADH70_RS15205 | -
GUAPRT: Guanine Phosphoribosyltransferase | Guanine + 5-Phospho-alpha-D-ribose 1-diphosphate -> GMP + Diphosphate | cytosol | 2.4.2.22, 2.4.2.7, 2.4.2.8 | ADH70_RS11800 | -
GK1: Guanylate Kinase (GMP:ATP) | ATP + GMP <-> ADP + GDP | cytosol | 2.7.4.8 | ADH70_RS19135 or ADH70_RS06245 | -
NTD9: 5-Nucleotidase (GMP) | GMP + H2O -> Guanosine + phosphate | cytosol | 3.1.3.5 | ADH70_RS21200 | -
PYNP2r: Pyrimidine-Nucleoside Phosphorylase (Uracil) | phosphate + Uridine <-> alpha-D-Ribose 1-phosphate + uracil | cytosol | 2.4.2.2, 2.4.2.3 | ADH70_RS08545 or ADH70_RS10085 | -
UPPRT: uracil phosphoribosyltransferase | 5-Phospho-alpha-D-ribose 1-diphosphate + uracil -> Diphosphate + UMP | cytosol | 2.4.2.9 | ADH70_RS11870 and unknown gene | -
NTD2: 5-Nucleotidase (UMP) | H2O + UMP -> phosphate + Uridine | cytosol | 3.1.3.5 | ADH70_RS21200 | -
URIK1: Uridine Kinase (ATP:Uridine) | ATP + Uridine -> ADP + H+ + UMP | cytosol | 2.7.1.213, 2.7.1.48 | ADH70_RS03210 | -
UMPK: UMP Kinase | ATP + UMP <-> ADP + UDP | cytosol | 2.7.4.14, 2.7.4.22, 2.7.4.4 | - | -
URIK2: uridine kinase (GTP:Uridine) | GTP + Uridine -> GDP + H+ + UMP | cytosol | 2.7.1.48 | ADH70_RS03210 | -
ADPT: Adenine Phosphoribosyltransferase | 5-Phospho-alpha-D-ribose 1-diphosphate + Adenine -> AMP + Diphosphate | cytosol | 2.4.2.7, 2.4.2.8 | ADH70_RS08295 | -
TMDS: Thymidylate Synthase | dUMP + 5,10-Methylenetetrahydrofolate -> 7,8-Dihydrofolate + dTMP | cytosol | 2.1.1.45 | ADH70_RS13330 | -
DTMPK: DTMP Kinase | dTMP + ATP -> dTDP + ADP | cytosol | 2.7.4.12, 2.7.4.13, 2.7.4.9 | - | -
NDPK4: Nucleoside-Diphosphate Kinase (ATP:dTDP) | ATP + dTDP <-> ADP + dTTP | cytosol | 2.7.4.6 | - | -
NTD5: 5-Nucleotidase (dTMP) | dTMP + H2O -> Thymidine + phosphate | cytosol | 3.1.3.35, 3.1.3.5, 3.1.3.89 | ADH70_RS21200 | -
NNATr: Nicotinate-Nucleotide Adenylyltransferase | ATP + H+ + Nicotinate D-ribonucleotide -> Deamino-NAD+ + Diphosphate | cytosol | 2.7.7.1, 2.7.7.18 | ADH70_RS04865 | -
NTD3: 5-Nucleotidase (dCMP) | dCMP + H2O -> Deoxycytidine + phosphate | cytosol | 3.1.3.5, 3.1.3.89 | ADH70_RS21200 | -
DCYTD: Deoxycytidine Deaminase | Deoxycytidine + H2O + H+ -> Deoxyuridine + Ammonium | cytosol | 3.5.4.5 | ADH70_RS08540 | -
NTD4: 5-Nucleotidase (CMP) | CMP + H2O -> Cytidine + phosphate | cytosol | 3.1.3.5, 3.1.3.91 | ADH70_RS21200 | -
CYTD: Cytidine Deaminase | Cytidine + H2O + H+ -> Uridine + Ammonium | cytosol | 3.5.4.5 | ADH70_RS08540 | -
CYTDK1: ATPcytidine 5-Phosphotransferase | ATP + Cytidine -> ADP + CMP + H+ | cytosol | 2.7.1.213, 2.7.1.48 | ADH70_RS03210 | -
CYTDK2: cytidine kinase (GTP) | Cytidine + GTP -> CMP + GDP + H+ | cytosol | 2.7.1.213, 2.7.1.48 | ADH70_RS03210 | -
NTD6: 5-Nucleotidase (dAMP) | dAMP(2-) + H2O -> 2-deoxyadenosine + phosphate | cytosol | 3.1.3.5, 3.1.3.89 | ADH70_RS21200 | -
DADA: Deoxyadenosine Deaminase | 2-deoxyadenosine + H2O + H+ -> Deoxyinosine + Ammonium | cytosol | 3.5.4.4 | ADH70_RS08530 | -
NTD7: 5-Nucleotidase (AMP) | AMP + H2O -> Adenosine + phosphate | cytosol | 3.1.3.5 | ADH70_RS21200 | -
ADA: Adenosine Deaminase | Adenosine + H2O + H+ -> Inosine + Ammonium | cytosol | 3.5.4.4 | ADH70_RS08530 | -
NTD8: 5-Nucleotidase (dGMP) | dGMP + H2O -> Deoxyguanosine + phosphate | cytosol | 3.1.3.5, 3.1.3.89 | ADH70_RS21200 | -
RNDR1: Ribonucleoside-Diphosphate Reductase (ADP) | ADP + Reduced thioredoxin -> dADP + H2O + Oxidized thioredoxin | cytosol | 1.17.4.1 | ADH70_RS01420 or ADH70_RS01415 | -
RNDR2: Ribonucleoside-Diphosphate Reductase (GDP) | GDP + Reduced thioredoxin -> dGDP + H2O + Oxidized thioredoxin | cytosol | 1.17.4.1 | ADH70_RS01420 or ADH70_RS01415 | -
RNDR4: Ribonucleoside-Diphosphate Reductase (UDP) | Reduced thioredoxin + UDP -> dUDP + H2O + Oxidized thioredoxin | cytosol | 1.17.4.1 | ADH70_RS01420 or ADH70_RS01415 | -
RNTR1: ribonucleoside-triphosphate reductase (ATP) | ATP + Reduced thioredoxin -> dATP + H2O + Oxidized thioredoxin | cytosol | 1.17.4.2 | ADH70_RS22205 or ADH70_RS11985 | -
RNTR2: ribonucleoside-triphosphate reductase (GTP) | GTP + Reduced thioredoxin -> dGTP + H2O + Oxidized thioredoxin | cytosol | 1.17.4.2 | ADH70_RS11985 or ADH70_RS22205 | -
NTPTP1: Nucleoside triphosphate tripolyhydrolase | dGTP + H2O -> Deoxyguanosine + triphosphate(5-) | cytosol | 3.1.5.1 | ADH70_RS03185 | -
RNTR3: ribonucleoside-triphosphate reductase (CTP) | CTP + Reduced thioredoxin -> dCTP + H2O + Oxidized thioredoxin | cytosol | 1.17.4.2 | ADH70_RS22205 or ADH70_RS11985 | -

Genes: ADH70_RS08530, ADH70_RS10565, ADH70_RS22615, ADH70_RS14030, ADH70_RS09960, ADH70_RS11250, ADH70_RS21710, ADH70_RS08295, ADH70_RS08540, ADH70_RS03210, ADH70_RS11655, ADH70_RS22060, ADH70_RS05185, ADH70_RS09880, ADH70_RS04280, ADH70_RS23970, ADH70_RS06245, ADH70_RS19135, ADH70_RS22830, ADH70_RS10090, ADH70_RS01935, ADH70_RS11800, ADH70_RS20510, ADH70_RS09010, ADH70_RS01940, ADH70_RS06370, ADH70_RS10920, ADH70_RS06375, ADH70_RS09015, ADH70_RS14790, ADH70_RS01945, ADH70_RS09020, ADH70_RS01950, ADH70_RS06365, ADH70_RS15205, ADH70_RS08245, ADH70_RS08240, ADH70_RS04865, ADH70_RS21200, ADH70_RS03185, ADH70_RS08545, ADH70_RS10085, ADH70_RS01420, ADH70_RS01415, ADH70_RS22205, ADH70_RS11985, ADH70_RS13330, ADH70_RS11870, ADH70_RS11500